Achromobacter xylosoxidans GCF_002192695.1 (cristalzucsd/Achromobacter_xylosoxidans): Amino Acid Metabolism
Organism: Achromobacter xylosoxidans
4 reactions.
The model file names no subsystems; reactions are grouped by the subsystem or pathway that their identifiers have in BiGG, VMH, KEGG or MetaCyc, so a group may be only a fragment of its pathway.

- H2O + Gly glu L <=> L-Glutamate + Glycine in the cytoplasm. Aminopeptidase, no gene assigned.
- H2O + Gly asn L <=> Glycine + L-Asparagine in the cytoplasm. Aminopeptidase, no gene assigned.
- H2O + Gly pro L => Glycine + L-Proline in the cytoplasm. Aminopeptidase, no gene assigned.
- H2O + Ala L asp L <=> L-Aspartate + L-Alanine in the cytoplasm. Aminopeptidase, no gene assigned.